Gut microbiome atlas model msp_0052: Ascorbate and aldarate metabolism
Organism: Blautia sp. CAG:257 (metagenomic species pangenome msp_0052)
10 reactions.
The model file names no subsystems; reactions are grouped by the subsystem or pathway that their identifiers have in BiGG, VMH, KEGG or MetaCyc, so a group may be only a fragment of its pathway.

1. GDPmannose 3,5-epimerase (rxn00643), EC 5.1.3.18
   GDP-mannose <=> GDP-L-galactose  (cytosol)

2. rxn07488, EC 5.1.3.-
   GDP-L-gulose <=> GDP-L-galactose  (cytosol)

3. L-Gulono-1,4-lactone lactonohydrolase (rxn02100), EC 3.1.1.17, 3.1.1.25
   H2O + L-Gulonolactone => H+ + Gulonate  (cytosol)

4. D-Glucuronolactone:NAD+ oxidoreductase (rxn02122), EC 1.2.1.3
   2 H2O + NAD + Glucurone => NADH + 3 H+ + D-Glucarate  (cytosol)

5. D-Glucarate hydro-lyase (rxn01989), EC 4.2.1.40
   D-Glucarate => H2O + 5-Dehydro-4-deoxy-D-glucarate  (cytosol)

6. D-glucarate hydro-lyase (rxn07845), EC 4.2.1.40
   D-Glucarate => H2O + 2-Dehydro-3-deoxy-D-glucarate  (cytosol)

7. L-Dehydroascorbate lactonohydrolase (rxn03275), EC 3.1.1.17
   H2O + Dehydroascorbate => H+ + 2,3-Dioxo-L-gulonate  (cytosol)

8. D-galactarate hydro-lyase (rxn03887), EC 4.2.1.42
   D-Mucic acid => H2O + 5-Dehydro-4-deoxy-D-glucarate  (cytosol)

9. rxn07487, EC 5.1.3.18
   GDP-mannose <=> GDP-L-gulose  (cytosol)

10. rxn07489, EC 3.1.3.-
   H2O + L-Galactose 1-phosphate => Phosphate + H+ + L-Galactose  (cytosol)